Metabolic pathways - Mesobacillus subterraneus (part 6 of 7)
KEGG pathway msut01100
Organism: Mesobacillus subterraneus (Prokaryotes > Bacteria > Bacilli > Mesobacillus)
Projected from a reference pathway through KEGG orthologs, so not all of it need apply to this organism.

## Further reactions
* AMP <=> Adenine. AMP + Diphosphate <=> Adenine + 5-Phospho-alpha-D-ribose 1-diphosphate (R00190, EC 2.4.2.7). Catalysed by adenine phosphoribosyltransferase: LC048_04615.
* dADP <=> dAMP. ATP + dAMP <=> ADP + dADP (R01547, EC 2.7.4.3). Catalysed by adenylate kinase: LC048_22190.
* dAMP <=> Deoxyadenosine. dAMP + H2O <=> Deoxyadenosine + Orthophosphate (R02088, EC 3.1.3.5). Catalysed by 2',3'-cyclic-nucleotide 2'-phosphodiesterase / 3'-nucleotidase / 5'-nucleotidase: LC048_00340.
* Deoxyadenosine <=> Adenine. Deoxyadenosine + Orthophosphate <=> Adenine + 2-Deoxy-D-ribose 1-phosphate (R02557, EC 2.4.2.1). Catalysed by purine-nucleoside phosphorylase: LC048_06050; purine-nucleoside phosphorylase: deoD.
* dAMP <=> Deoxyadenosine. ATP + Deoxyadenosine <=> ADP + dAMP (R02089, EC 2.7.1.76). Catalysed by deoxyadenosine/deoxycytidine kinase: LC048_22930.
* Cob(I)yrinate a,c diamide <=> Adenosyl cobyrinate a,c diamide. Cob(I)yrinate a,c diamide + ATP <=> Adenosyl cobyrinate a,c diamide + Triphosphate (R05220, EC 2.5.1.17). Catalysed by cob(I)alamin adenosyltransferase: LC048_16620.
* 1-(5'-Phosphoribosyl)-5-amino-4-imidazolecarboxamide <=> 5-Amino-4-imidazolecarboxyamide. 1-(5'-Phosphoribosyl)-5-amino-4-imidazolecarboxamide + Diphosphate <=> 5-Amino-4-imidazolecarboxyamide + 5-Phospho-alpha-D-ribose 1-diphosphate (R04378, EC 2.4.2.7). Catalysed by adenine phosphoribosyltransferase: LC048_04615.
* Inosine <=> Hypoxanthine. Inosine + H2O <=> Hypoxanthine + D-Ribose (R01770, EC 3.2.2.1). Catalysed by purine nucleosidase: LC048_07095, LC048_09675.
* Hypoxanthine <=> Adenine. Adenine + H2O <=> Hypoxanthine + Ammonia (R01244, EC 3.5.4.2). Catalysed by adenine deaminase: LC048_21360.
* Hypoxanthine <=> Deoxyinosine. Deoxyinosine + Orthophosphate <=> Hypoxanthine + 2-Deoxy-D-ribose 1-phosphate (R02748, EC 2.4.2.1). Catalysed by purine-nucleoside phosphorylase: LC048_06050; purine-nucleoside phosphorylase: deoD.
* IMP <=> Hypoxanthine. IMP + Diphosphate <=> Hypoxanthine + 5-Phospho-alpha-D-ribose 1-diphosphate (R01132, EC 2.4.2.8). Catalysed by hypoxanthine phosphoribosyltransferase: hpt.
* Dimethylallyl diphosphate <=> tRNA containing 6-isopentenyladenosine. Dimethylallyl diphosphate + tRNA adenine <=> Diphosphate + tRNA containing 6-isopentenyladenosine (R01122, EC 2.5.1.75). Catalysed by tRNA dimethylallyltransferase: miaA (LC048_12370).
* 3-Methyl-2-oxobutanoic acid <=> L-Valine. L-Valine + H2O + NAD+ <=> 3-Methyl-2-oxobutanoic acid + Ammonia + NADH + H+ (R01434, EC 1.4.1.9). Catalysed by leucine dehydrogenase: bcd (LC048_05715).
* 3-Methyl-2-oxobutanoic acid <=> [Dihydrolipoyllysine-residue (2-methylpropanoyl)transferase] S-(2-methylpropanoyl)dihydrolipoyllysine. 3-Methyl-2-oxobutanoic acid + Enzyme N6-(lipoyl)lysine <=> [Dihydrolipoyllysine-residue (2-methylpropanoyl)transferase] S-(2-methylpropanoyl)dihydrolipoyllysine + CO2 (R01701, EC 1.2.4.4). Catalysed by 2-oxoisovalerate dehydrogenase E1 component subunit alpha: LC048_05730; 2-oxoisovalerate dehydrogenase E1 component subunit beta: LC048_05735, LC048_12205.
* 2-Oxobutanoate <=> Propanoyl-CoA. 2 Oxidized ferredoxin + 2-Oxobutanoate + CoA <=> 2 Reduced ferredoxin + Propanoyl-CoA + CO2 + 2 H+ (R01199, EC 1.2.7.1). Catalysed by pyruvate ferredoxin oxidoreductase alpha subunit: LC048_14430; pyruvate ferredoxin oxidoreductase gamma subunit: LC048_14435.
* 2-Oxobutanoate <=> 2-(alpha-Hydroxypropyl)thiamine diphosphate. 2-Oxobutanoate + Thiamin diphosphate <=> 2-(alpha-Hydroxypropyl)thiamine diphosphate + CO2 (R10996, EC 1.2.4.4). Catalysed by 2-oxoisovalerate dehydrogenase E1 component subunit alpha: LC048_05730; 2-oxoisovalerate dehydrogenase E1 component subunit beta: LC048_05735, LC048_12205.
* 2-(alpha-Hydroxypropyl)thiamine diphosphate <=> Enzyme N6-(S-propyldihydrolipoyl)lysine. 2-(alpha-Hydroxypropyl)thiamine diphosphate + Enzyme N6-(lipoyl)lysine <=> Enzyme N6-(S-propyldihydrolipoyl)lysine + Thiamin diphosphate (R10997, EC 1.2.4.4). Catalysed by 2-oxoisovalerate dehydrogenase E1 component subunit alpha: LC048_05730; 2-oxoisovalerate dehydrogenase E1 component subunit beta: LC048_05735, LC048_12205.
* (S)-3-Methyl-2-oxopentanoic acid <=> L-Isoleucine. L-Isoleucine + NAD+ + H2O <=> (S)-3-Methyl-2-oxopentanoic acid + Ammonia + NADH + H+ (R02196, EC 1.4.1.9). Catalysed by leucine dehydrogenase: bcd.
* (S)-3-Methyl-2-oxopentanoic acid <=> [Dihydrolipoyllysine-residue (2-methylpropanoyl)transferase] S-(2-methylbutanoyl)dihydrolipoyllysine. (S)-3-Methyl-2-oxopentanoic acid + Enzyme N6-(lipoyl)lysine <=> [Dihydrolipoyllysine-residue (2-methylpropanoyl)transferase] S-(2-methylbutanoyl)dihydrolipoyllysine + CO2 (R04225, EC 1.2.4.4). Catalysed by 2-oxoisovalerate dehydrogenase E1 component subunit alpha: LC048_05730; 2-oxoisovalerate dehydrogenase E1 component subunit beta: LC048_05735, LC048_12205.
* (S)-2-Methylbutanoyl-CoA <=> [Dihydrolipoyllysine-residue (2-methylpropanoyl)transferase] S-(2-methylbutanoyl)dihydrolipoyllysine. (S)-2-Methylbutanoyl-CoA + Enzyme N6-(dihydrolipoyl)lysine <=> CoA + [Dihydrolipoyllysine-residue (2-methylpropanoyl)transferase] S-(2-methylbutanoyl)dihydrolipoyllysine (R03174, EC 2.3.1.168). Catalysed by 2-oxoisovalerate dehydrogenase E2 component (dihydrolipoyl transacylase): LC048_05740.
* D-Fructose <=> D-Fructose 6-phosphate. ATP + D-Fructose <=> ADP + D-Fructose 6-phosphate (R00760, EC 2.7.1.4). Catalysed by fructokinase: LC048_20015, LC048_20175.
* D-Fructose 1-phosphate <=> Glycerone phosphate. D-Fructose 1-phosphate <=> Glycerone phosphate + D-Glyceraldehyde (R02568, EC 4.1.2.13). Catalysed by fructose-bisphosphate aldolase, class II: LC048_23930.
* D-Fructose 1-phosphate <=> D-Fructose 1,6-bisphosphate. ATP + D-Fructose 1-phosphate <=> ADP + D-Fructose 1,6-bisphosphate (R13203, EC 2.7.1.56). Catalysed by 1-phosphofructokinase: pfkB (LC048_07845).
* beta-D-Glucose <=> beta-D-Glucose 6-phosphate. ATP + beta-D-Glucose <=> ADP + beta-D-Glucose 6-phosphate (R01600, EC 2.7.1.2). Catalysed by glucokinase: LC048_05360.
* alpha-D-Glucose <=> Dextrin. Dextrin + H2O <=> D-Glucose + Dextrin (R01791, EC 3.2.1.10). Catalysed by oligo-1,6-glucosidase: LC048_09220.
* alpha-D-Glucose 6-phosphate <=> alpha-D-Glucose. Protein N(pi)-phospho-L-histidine + D-Glucose <=> Protein histidine + alpha-D-Glucose 6-phosphate (R02738, EC 2.7.1.199). Catalysed by sugar PTS system EIIA component: LC048_07135; glucose PTS system EIICBA or EIICB component: ptsG (LC048_21490).
* CTP <=> CMP. CTP + H2O <=> CMP + Diphosphate (R00515, EC 3.6.1.-). Catalysed by nucleoside triphosphate pyrophosphatase: LC048_04405.
* CMP <=> Cytidine. CMP + H2O <=> Cytidine + Orthophosphate (R00511, EC 3.1.3.5). Catalysed by 2',3'-cyclic-nucleotide 2'-phosphodiesterase / 3'-nucleotidase / 5'-nucleotidase: LC048_00340.
* Cytidine <=> Uridine. Cytidine + H2O <=> Uridine + Ammonia (R01878, EC 3.5.4.5). Catalysed by cytidine deaminase: LC048_03715.
* Cytidine <=> Cytosine. Cytidine + Orthophosphate <=> Cytosine + alpha-D-Ribose 1-phosphate (R02296, EC 2.4.2.2). Catalysed by pyrimidine-nucleoside phosphorylase: LC048_06055.
* CMP <=> Cytidine. ATP + Cytidine <=> ADP + CMP (R00513, EC 2.7.1.48). Catalysed by uridine kinase: udk (LC048_04755), LC048_12130.
* CMP <=> Cytidine. UTP + Cytidine <=> UDP + CMP (R00516). Catalysed by uridine kinase: udk, LC048_12130.
* CMP <=> Cytidine. GTP + Cytidine <=> GDP + CMP (R00517, EC 2.7.1.48). Catalysed by uridine kinase: udk, LC048_12130.
* CMP <=> Cytidine. dATP + Cytidine <=> dADP + CMP (R01548). Catalysed by uridine kinase: udk, LC048_12130.
* CMP <=> Cytidine. dGTP + Cytidine <=> dGDP + CMP (R02091). Catalysed by uridine kinase: udk, LC048_12130.
* CMP <=> Cytidine. dCTP + Cytidine <=> dCDP + CMP (R02371). Catalysed by uridine kinase: udk, LC048_12130.
* CMP <=> Cytidine. dUTP + Cytidine <=> dUDP + CMP (R02372). Catalysed by uridine kinase: udk, LC048_12130.
* CDP <=> CMP. ATP + CMP <=> ADP + CDP (R00512, EC 2.7.4.25). Catalysed by CMP/dCMP kinase: cmk (LC048_06390).
* dUDP <=> dUMP. ATP + dUMP <=> ADP + dUDP (R02098, EC 2.7.4.9). Catalysed by dTMP kinase: tmk.
* dUMP <=> dCMP. dCMP + H2O <=> dUMP + Ammonia (R01663, EC 3.5.4.12). Catalysed by dCMP deaminase: LC048_04930.
* L-Lysine <=> (3S)-3,6-Diaminohexanoate (R00461, EC 5.4.3.2). Catalysed by lysine 2,3-aminomutase: ablA (LC048_07255).
* D-Lysine <=> 6-Amino-2-oxohexanoate. D-Lysine + 2-Oxo acid <=> 6-Amino-2-oxohexanoate + D-Amino acid (R02851, EC 2.6.1.21). Catalysed by D-alanine transaminase: dat.
* L-Serine <=> Dehydroalanine. L-Serine <=> Dehydroalanine + H2O (R00590, EC 4.3.1.17). Catalysed by L-serine dehydratase: sdaAA, sdaAB.
* Chitobiose <=> N-Acetyl-D-glucosamine. Chitobiose + H2O <=> 2 N-Acetyl-D-glucosamine (R00022, EC 3.2.1.52). Catalysed by beta-N-acetylhexosaminidase: LC048_02300.
* Uroporphyrinogen I <=> Coproporphyrinogen I. Uroporphyrinogen I <=> Coproporphyrinogen I + 4 CO2 (R04972, EC 4.1.1.37). Catalysed by uroporphyrinogen decarboxylase: hemE.
* Heme <=> Heme O. Heme + H2O + trans,trans-Farnesyl diphosphate <=> Heme O + Diphosphate (R07411, EC 2.5.1.141). Catalysed by heme o synthase: cyoE (LC048_13930).
* Heme O <=> Heme A. Heme O + H2O + 2 Acceptor <=> Heme A + 2 Reduced acceptor (R07412, EC 1.17.99.9). Catalysed by heme a synthase: LC048_13935.
* L-Proline <=> Hydroxyproline. L-Proline + 2-Oxoglutarate + Oxygen <=> Hydroxyproline + Succinate + CO2 (R01252, EC 1.14.11.2). Catalysed by prolyl 4-hydroxylase: LC048_18645.
* Hydroxyproline <=> L-1-Pyrroline-3-hydroxy-5-carboxylate. Hydroxyproline + NAD+ <=> L-1-Pyrroline-3-hydroxy-5-carboxylate + NADH + H+ (R03291, EC 1.5.1.2). Catalysed by pyrroline-5-carboxylate reductase: proC.
* Hydroxyproline <=> L-1-Pyrroline-3-hydroxy-5-carboxylate. Hydroxyproline + NADP+ <=> L-1-Pyrroline-3-hydroxy-5-carboxylate + NADPH + H+ (R03293, EC 1.5.1.2). Catalysed by pyrroline-5-carboxylate reductase: proC.
* alpha-D-Ribose 1-phosphate <=> D-Ribose 5-phosphate (R01057, EC 5.4.2.2, 5.4.2.7). Catalysed by phosphoglucomutase: LC048_16215; phosphopentomutase: deoB (LC048_06045), LC048_24530.
* UMP <=> UTP. UTP + H2O <=> UMP + Diphosphate (R00662, EC 3.6.1.-). Catalysed by nucleoside triphosphate pyrophosphatase: LC048_04405.
* UMP <=> Uridine. UMP + H2O <=> Uridine + Orthophosphate (R00963, EC 3.1.3.5). Catalysed by 2',3'-cyclic-nucleotide 2'-phosphodiesterase / 3'-nucleotidase / 5'-nucleotidase: LC048_00340.
* UMP <=> Uracil. UMP + Diphosphate <=> Uracil + 5-Phospho-alpha-D-ribose 1-diphosphate (R00966, EC 2.4.2.9). Catalysed by pyrimidine operon attenuation protein / uracil phosphoribosyltransferase: pyrR (LC048_13265).
* UMP <=> Uridine. UTP + Uridine <=> UDP + UMP (R00967). Catalysed by uridine kinase: udk, LC048_12130.
* UMP <=> Uridine. GTP + Uridine <=> GDP + UMP (R00968, EC 2.7.1.48). Catalysed by uridine kinase: udk, LC048_12130.
* UMP <=> Uridine. ITP + Uridine <=> IDP + UMP (R00970). Catalysed by uridine kinase: udk, LC048_12130.
* UMP <=> Uridine. dGTP + Uridine <=> dGDP + UMP (R01880). Catalysed by uridine kinase: udk, LC048_12130.
* UMP <=> Uridine. dTTP + Uridine <=> dTDP + UMP (R02097). Catalysed by uridine kinase: udk, LC048_12130.
* UMP <=> Uridine. dCTP + Uridine <=> dCDP + UMP (R02327). Catalysed by uridine kinase: udk, LC048_12130.
* UMP <=> Uridine. dUTP + Uridine <=> dUDP + UMP (R02332). Catalysed by uridine kinase: udk, LC048_12130.
* Thiamin diphosphate <=> Thiamin monophosphate. Thiamin diphosphate + H2O <=> Thiamin monophosphate + Orthophosphate (R00615, EC 3.6.1.-). Catalysed by ribosome biogenesis GTPase / thiamine phosphate phosphatase: rsgA.
* Thiamin diphosphate <=> Thiamin triphosphate. Thiamin diphosphate + ADP <=> Thiamin triphosphate + AMP (R11319, EC 2.7.4.3). Catalysed by adenylate kinase: LC048_22190.
* Inositol 1-phosphate <=> myo-Inositol. Inositol 1-phosphate + H2O <=> myo-Inositol + Orthophosphate (R01185, EC 3.1.3.25). Catalysed by myo-inositol-1(or 4)-monophosphatase: LC048_14000.
* Links Menaquinol and Menaquinone. 2 Menaquinol + Oxygen + n H+ <=> 2 Menaquinone + 2 H2O + n H+ (R09492, EC 7.1.1.5). Catalysed by cytochrome aa3-600 menaquinol oxidase subunit I: qoxB (LC048_10175); cytochrome aa3-600 menaquinol oxidase subunit III: qoxC (LC048_10180); cytochrome aa3-600 menaquinol oxidase subunit IV: qoxD (LC048_10185).
* Menaquinone <=> Menaquinol. Menaquinone + H+ + NADH <=> Menaquinol + NAD+ (R02964, EC 1.6.5.2). Catalysed by NAD(P)H dehydrogenase (quinone): LC048_19890; NAD(P)H dehydrogenase (quinone): wrbA (LC048_20450).
* 2-Polyprenyl-6-methoxy-1,4-benzoquinone <=> 2-Polyprenyl-3-methyl-6-methoxy-1,4-benzoquinone. 2-Polyprenyl-6-methoxy-1,4-benzoquinone + S-Adenosyl-L-methionine <=> 2-Polyprenyl-3-methyl-6-methoxy-1,4-benzoquinone + S-Adenosyl-L-homocysteine (R08774). Catalysed by demethylmenaquinone methyltransferase / 2-methoxy-6-polyprenyl-1,4-benzoquinol methylase: LC048_06485.
* Links Ubiquinol and Ubiquinone. 2 Ubiquinol + Oxygen + 4 H+ <=> 2 Ubiquinone + 2 H2O + 4 H+ (R11325, EC 7.1.1.7). Catalysed by cytochrome bd ubiquinol oxidase subunit I: LC048_02540, LC048_17705; cytochrome bd ubiquinol oxidase subunit II: LC048_02545, cydB (LC048_17700), LC048_23290.
* L-Homocysteine <=> Hydrogen sulfide. L-Homocysteine + H2O <=> Hydrogen sulfide + Ammonia + 2-Oxobutanoate (R01283, EC 4.4.1.2). Catalysed by cystathionine gamma-lyase / homocysteine desulfhydrase: LC048_11955.
* meso-2,6-Diaminoheptanedioate <=> UDP-N-acetylmuramoyl-L-alanyl-gamma-D-glutamyl-meso-2,6-diaminopimelate. ATP + UDP-N-acetylmuramoyl-L-alanyl-D-glutamate + meso-2,6-Diaminoheptanedioate <=> ADP + Orthophosphate + UDP-N-acetylmuramoyl-L-alanyl-gamma-D-glutamyl-meso-2,6-diaminopimelate (R02788, EC 6.3.2.13). Catalysed by UDP-N-acetylmuramoyl-L-alanyl-D-glutamate--2,6-diaminopimelate ligase: LC048_13400, LC048_14595, LC048_20445.
* UDP-N-acetylmuramoyl-L-alanyl-D-glutamyl-6-carboxy-L-lysyl-D-alanyl-D-alanine <=> Undecaprenyl-diphospho-N-acetylmuramoyl-L-alanyl-D-glutamyl-meso-2,6-diaminopimeloyl-D-alanyl-D-alanine. UDP-N-acetylmuramoyl-L-alanyl-D-glutamyl-6-carboxy-L-lysyl-D-alanyl-D-alanine + di-trans,poly-cis-Undecaprenyl phosphate <=> UMP + Undecaprenyl-diphospho-N-acetylmuramoyl-L-alanyl-D-glutamyl-meso-2,6-diaminopimeloyl-D-alanyl-D-alanine (R05630, EC 2.7.8.13). Catalysed by phospho-N-acetylmuramoyl-pentapeptide-transferase: mraY (LC048_13390).
* Undecaprenyl-diphospho-N-acetylmuramoyl-L-alanyl-D-glutamyl-meso-2,6-diaminopimeloyl-D-alanyl-D-alanine <=> Undecaprenyl-diphospho-N-acetylmuramoyl-(N-acetylglucosamine)-L-alanyl-D-glutamyl-meso-2,6-diaminopimeloyl-D-alanyl-D-alanine. Undecaprenyl-diphospho-N-acetylmuramoyl-L-alanyl-D-glutamyl-meso-2,6-diaminopimeloyl-D-alanyl-D-alanine + UDP-N-acetyl-alpha-D-glucosamine <=> Undecaprenyl-diphospho-N-acetylmuramoyl-(N-acetylglucosamine)-L-alanyl-D-glutamyl-meso-2,6-diaminopimeloyl-D-alanyl-D-alanine + UDP (R05032, EC 2.4.1.227). Catalysed by UDP-N-acetylglucosamine--N-acetylmuramyl-(pentapeptide) pyrophosphoryl-undecaprenol N-acetylglucosamine transferase: murG (LC048_13375).
* Sucrose <=> D-Glucose + D-Fructose. Sucrose + H2O <=> D-Fructose + D-Glucose (R00801, EC 3.2.1.10, 3.2.1.20, 3.2.1.26). Catalysed by oligo-1,6-glucosidase: LC048_09220; alpha-glucosidase: LC048_01210, LC048_02740, LC048_23550; beta-fructofuranosidase: LC048_20020, LC048_20025.
* alpha,alpha'-Trehalose 6-phosphate <=> D-Glucose. H2O + alpha,alpha'-Trehalose 6-phosphate <=> D-Glucose + D-Glucose 6-phosphate (R00837, EC 3.2.1.93). Catalysed by trehalose-6-phosphate hydrolase: treC (LC048_14545).
* Cellobiose <=> D-Glucose. Cellobiose + H2O <=> 2 D-Glucose (R00306, EC 3.2.1.21). Catalysed by beta-glucosidase: LC048_02605, LC048_11155.
* Cellodextrin <=> Cellobiose. Cellodextrin + (n-2) H2O <=> (n-2) D-Glucose + Cellobiose (R02887, EC 3.2.1.21). Catalysed by beta-glucosidase: LC048_02605, LC048_11155.
* beta-D-Glucoside <=> D-Glucose. beta-D-Glucoside + H2O <=> D-Glucose + ROH (R03527, EC 3.2.1.21). Catalysed by beta-glucosidase: LC048_02605, LC048_11155.
* D-Glucuronolactone <=> D-Glucarate. D-Glucuronolactone + NAD+ + 2 H2O <=> D-Glucarate + NADH + H+ (R02957, EC 1.2.1.3). Catalysed by aldehyde dehydrogenase (NAD+): LC048_10885, LC048_12280.
* O-Succinyl-L-homoserine <=> 2-Oxobutanoate. O-Succinyl-L-homoserine + H2O <=> 2-Oxobutanoate + Succinate + Ammonia (R00999, EC 2.5.1.48). Catalysed by cystathionine gamma-synthase: LC048_10015.
* O-Succinyl-L-homoserine <=> L-Homocysteine. O-Succinyl-L-homoserine + Hydrogen sulfide <=> L-Homocysteine + Succinate (R01288, EC 2.5.1.48). Catalysed by cystathionine gamma-synthase: LC048_10015.
* Indole-3-acetaldehyde <=> Indole-3-acetate. Indole-3-acetaldehyde + NAD+ + H2O <=> Indole-3-acetate + NADH + H+ (R02678, EC 1.2.1.3). Catalysed by aldehyde dehydrogenase (NAD+): LC048_10885, LC048_12280.
* (Indol-3-yl)acetamide <=> Indole-3-acetate. (Indol-3-yl)acetamide + H2O <=> Indole-3-acetate + Ammonia (R03096, EC 3.5.1.4). Catalysed by amidase: LC048_18180.
* L-Formylkynurenine <=> Formylanthranilate. L-Formylkynurenine + H2O <=> Formylanthranilate + L-Alanine (R03936, EC 3.7.1.3). Catalysed by kynureninase: kynU.
* Formylanthranilate <=> Anthranilate. Formylanthranilate + H2O <=> Formate + Anthranilate (R00988, EC 3.5.1.9). Catalysed by arylformamidase: kynB.
* Anthranilate <=> L-Kynurenine. L-Kynurenine + H2O <=> Anthranilate + L-Alanine (R00987, EC 3.7.1.3). Catalysed by kynureninase: kynU.
* Anthranilate <=> 3-Hydroxyanthranilate. Anthranilate + FADH2 + Oxygen <=> 3-Hydroxyanthranilate + FAD + H2O (R09517, EC 1.14.14.8). Catalysed by anthranilate 3-monooxygenase (FAD) / 4-hydroxyphenylacetate 3-monooxygenase: LC048_10460; FAD reductase [NAD(P)H]: LC048_10450.
* 3-Hydroxyanthranilate <=> Cinnavalininate. 2 3-Hydroxyanthranilate + 4 Oxygen <=> Cinnavalininate + 2 Superoxide + 2 Hydrogen peroxide + 2 H+ (R02670, EC 1.11.1.6). Catalysed by catalase: katA (LC048_02340), LC048_17405.
* Nicotinate D-ribonucleotide <=> Nicotinate. Nicotinate D-ribonucleotide + Diphosphate + ADP + Orthophosphate <=> Nicotinate + 5-Phospho-alpha-D-ribose 1-diphosphate + ATP + H2O + H+ (R01724, EC 6.3.4.21). Catalysed by nicotinate phosphoribosyltransferase: LC048_03465.
* Nicotinate D-ribonucleotide <=> Nicotinate D-ribonucleoside. Nicotinate D-ribonucleotide + H2O <=> Nicotinate D-ribonucleoside + Orthophosphate (R03346, EC 3.1.3.5). Catalysed by 2',3'-cyclic-nucleotide 2'-phosphodiesterase / 3'-nucleotidase / 5'-nucleotidase: LC048_00340.
* Nicotinate D-ribonucleoside <=> Nicotinate. Nicotinate D-ribonucleoside + Orthophosphate <=> Nicotinate + alpha-D-Ribose 1-phosphate + H+ (R02295, EC 2.4.2.1). Catalysed by purine-nucleoside phosphorylase: LC048_06050; purine-nucleoside phosphorylase: deoD.
* NAD+ <=> NADP+. ATP + NAD+ <=> ADP + NADP+ (R00104, EC 2.7.1.23). Catalysed by NAD+ kinase: LC048_03610, LC048_14995.
* dGDP <=> dGMP. ATP + dGMP <=> ADP + dGDP (R02090, EC 2.7.4.8). Catalysed by guanylate kinase: gmk.
* dCDP <=> dCMP. ATP + dCMP <=> ADP + dCDP (R01665, EC 2.7.4.25). Catalysed by CMP/dCMP kinase: cmk.
* 4-Methyl-2-oxopentanoate <=> L-Leucine. L-Leucine + H2O + NAD+ <=> 4-Methyl-2-oxopentanoate + Ammonia + NADH + H+ (R01088, EC 1.4.1.9). Catalysed by leucine dehydrogenase: bcd.
* Links Enzyme N6-(lipoyl)lysine + 4-Methyl-2-oxopentanoate and [Dihydrolipoyllysine-residue (2-methylpropanoyl)transferase] S-(3-methylbutanoyl)dihydrolipoyllysine. 4-Methyl-2-oxopentanoate + Enzyme N6-(lipoyl)lysine <=> [Dihydrolipoyllysine-residue (2-methylpropanoyl)transferase] S-(3-methylbutanoyl)dihydrolipoyllysine + CO2 (R01702, EC 1.2.4.4). Catalysed by 2-oxoisovalerate dehydrogenase E1 component subunit alpha: LC048_05730; 2-oxoisovalerate dehydrogenase E1 component subunit beta: LC048_05735, LC048_12205.
* L-Alanine <=> Pyruvate. L-Alanine + NAD+ + H2O <=> Pyruvate + Ammonia + NADH + H+ (R00396, EC 1.4.1.1). Catalysed by alanine dehydrogenase: ald (LC048_03700).
* L-Alanine <=> D-Alanine (R00401, EC 5.1.1.1). Catalysed by alanine racemase: alr (LC048_21810).
* 2,3-Dihydroxytoluene <=> 2-Hydroxy-6-keto-2,4-heptadienoate. 2,3-Dihydroxytoluene + Oxygen <=> 2-Hydroxy-6-keto-2,4-heptadienoate (R04089, EC 1.13.11.2). Catalysed by catechol 2,3-dioxygenase: LC048_02320.
* Formate <=> CO2. Formate + NAD+ <=> H+ + CO2 + NADH (R00519, EC 1.17.1.9). Catalysed by formate dehydrogenase iron-sulfur subunit: LC048_23670; formate dehydrogenase subunit gamma: LC048_23675.
* L-Citrulline <=> L-Arginine. L-Arginine + H2O <=> L-Citrulline + Ammonia (R00552, EC 3.5.3.6). Catalysed by arginine deiminase: arcA (LC048_09450).
* 4-Guanidinobutanamide <=> 4-Guanidinobutanoate. 4-Guanidinobutanamide + H2O <=> 4-Guanidinobutanoate + Ammonia (R03180, EC 3.5.1.4). Catalysed by amidase: LC048_18180.
* D-Arginine <=> 5-Guanidino-2-oxopentanoate. D-Arginine + 2-Oxo acid <=> 5-Guanidino-2-oxopentanoate + D-Amino acid (R02924, EC 2.6.1.21). Catalysed by D-alanine transaminase: dat.
* Indole <=> L-Tryptophan. L-Serine + Indole <=> L-Tryptophan + H2O (R00674, EC 4.2.1.20). Catalysed by tryptophan synthase alpha chain: trpA; tryptophan synthase beta chain: trpB.
* Pyridoxamine phosphate <=> Pyridoxamine. ATP + Pyridoxamine <=> ADP + Pyridoxamine phosphate (R02493, EC 2.7.1.35). Catalysed by pyridoxine kinase: pdxK.
* O-Phospho-L-serine <=> L-Cysteine. O-Phospho-L-serine + Hydrogen sulfide <=> L-Cysteine + Orthophosphate (R07274, EC 2.5.1.47). Catalysed by cysteine synthase: cysK.
* Thiamine <=> 5-(2-Hydroxyethyl)-4-methylthiazole + 4-Amino-5-hydroxymethyl-2-methylpyrimidine. Thiamine + H2O <=> 4-Amino-5-hydroxymethyl-2-methylpyrimidine + 5-(2-Hydroxyethyl)-4-methylthiazole + H+ (R02133, EC 3.5.99.2). Catalysed by thiaminase (transcriptional activator TenA): tenA (LC048_10195).
* 4-Amino-5-aminomethyl-2-methylpyrimidine <=> 4-Amino-5-hydroxymethyl-2-methylpyrimidine. 4-Amino-5-aminomethyl-2-methylpyrimidine + H2O <=> 4-Amino-5-hydroxymethyl-2-methylpyrimidine + Ammonia (R09993, EC 3.5.99.2). Catalysed by thiaminase (transcriptional activator TenA): tenA.
* Thymine <=> Thymidine. Thymidine + Orthophosphate <=> Thymine + 2-Deoxy-D-ribose 1-phosphate (R01570, EC 2.4.2.2). Catalysed by pyrimidine-nucleoside phosphorylase: LC048_06055.
* Thymidine <=> dTMP. ATP + Thymidine <=> ADP + dTMP (R01567, EC 2.7.1.21). Catalysed by thymidine kinase: LC048_23960.
* dTTP <=> dTMP. dTTP + H2O <=> dTMP + Diphosphate (R11323, EC 3.6.1.-). Catalysed by nucleoside triphosphate pyrophosphatase: LC048_04405.
* Thymidine <=> dTMP. dTMP + H2O <=> Thymidine + Orthophosphate (R01569, EC 3.1.3.5). Catalysed by 2',3'-cyclic-nucleotide 2'-phosphodiesterase / 3'-nucleotidase / 5'-nucleotidase: LC048_00340.
* 3-Oxopimeloyl-CoA <=> Glutaryl-CoA. 3-Oxopimeloyl-CoA + CoA <=> Glutaryl-CoA + Acetyl-CoA (R05586, EC 2.3.1.16). Catalysed by acetyl-CoA acyltransferase: LC048_01400.
* Biotin <=> Biotinyl-5'-AMP. ATP + Biotin <=> Diphosphate + Biotinyl-5'-AMP (R01074, EC 6.3.4.15). Catalysed by BirA family transcriptional regulator, biotin operon repressor / biotin---[acetyl-CoA-carboxylase] ligase: LC048_06620.
* Biotinyl-5'-AMP <=> Holo-[carboxylase]. Biotinyl-5'-AMP + Apo-[carboxylase] <=> AMP + Holo-[carboxylase] (R05145, EC 6.3.4.15). Catalysed by BirA family transcriptional regulator, biotin operon repressor / biotin---[acetyl-CoA-carboxylase] ligase: LC048_06620.
* HCO3- <=> CO2. HCO3- + H+ <=> CO2 + H2O (R10092, EC 4.2.1.1). Catalysed by carbonic anhydrase: LC048_20620; carbonic anhydrase: LC048_03155, LC048_12245.
* Starch <=> Dextrin. Starch <=> Dextrin + Maltose (R02112, EC 3.2.1.133). Catalysed by cyclomaltodextrinase / maltogenic alpha-amylase / neopullulanase: LC048_15445.
* Cyclomaltodextrin <=> Maltodextrin. Cyclomaltodextrin + H2O <=> Maltodextrin (R03122, EC 3.2.1.54). Catalysed by cyclomaltodextrinase / maltogenic alpha-amylase / neopullulanase: LC048_15445.
* Maltodextrin <=> Maltose. Maltodextrin + H2O <=> Maltose (R11262, EC 3.2.1.133). Catalysed by cyclomaltodextrinase / maltogenic alpha-amylase / neopullulanase: LC048_15445.
* Maltose <=> D-Glucose. Maltose + H2O <=> 2 D-Glucose (R00028, EC 3.2.1.20). Catalysed by alpha-glucosidase: LC048_01210, LC048_02740, LC048_23550.
* Maltose <=> D-Glucose. Maltose + Orthophosphate <=> D-Glucose + beta-D-Glucose 1-phosphate (R01555, EC 2.4.1.8). Catalysed by maltose phosphorylase: LC048_23490.
* S-Adenosyl-L-homocysteine <=> S-Inosyl-L-homocysteine. S-Adenosyl-L-homocysteine + H2O <=> S-Inosyl-L-homocysteine + Ammonia (R00193, EC 3.5.4.28). Catalysed by 5-methylthioadenosine/S-adenosylhomocysteine deaminase: LC048_04780.
* Tetrahydrobiopterin <=> 7,8-Dihydrobiopterin. Tetrahydrobiopterin + NADP+ <=> 7,8-Dihydrobiopterin + NADPH + H+ (R11765, EC 1.5.1.3). Catalysed by dihydrofolate reductase: LC048_07045.
* Naringenin <=> Naringenin 7-O-beta-D-glucoside. Naringenin 7-O-beta-D-glucoside + H2O <=> Naringenin + beta-D-Glucose (R13081, EC 3.2.1.21). Catalysed by beta-glucosidase: LC048_02605, LC048_11155.
* (S)-4-Hydroxymandelonitrile <=> Dhurrin. Dhurrin + H2O <=> (S)-4-Hydroxymandelonitrile + beta-D-Glucose (R10035, EC 3.2.1.21). Catalysed by beta-glucosidase: LC048_02605, LC048_11155.
* N-Acylsphingosine <=> Glucosylceramide. Glucosylceramide + H2O <=> D-Glucose + N-Acylsphingosine (R01498, EC 3.2.1.45). Catalysed by glucosylceramidase: LC048_02615, LC048_20800, LC048_20805.
* Reduced FMN <=> FMN. Reduced FMN + NADP+ <=> FMN + NADPH + H+ (R05706, EC 1.5.1.38). Catalysed by FMN reductase (NADPH): nfsA (LC048_16490).
* S-(Hydroxymethyl)glutathione <=> S-Formylglutathione. S-(Hydroxymethyl)glutathione + NAD+ <=> S-Formylglutathione + NADH + H+ (R06983, EC 1.1.1.284). Catalysed by S-(hydroxymethyl)glutathione dehydrogenase / alcohol dehydrogenase: LC048_08215.
* 5-Oxoproline <=> L-Glutamate. ATP + 5-Oxoproline + 2 H2O <=> ADP + Orthophosphate + L-Glutamate (R00251, EC 3.5.2.9). Catalysed by 5-oxoprolinase (ATP-hydrolysing) subunit A: LC048_17255.
* Propanoate <=> Propanoyl-CoA. ATP + Propanoate + CoA <=> AMP + Diphosphate + Propanoyl-CoA (R00925, EC 6.2.1.1). Catalysed by acetyl-CoA synthetase: LC048_03590.
* Propanoate <=> Propanoyl-CoA. Acetyl-CoA + Propanoate <=> Acetate + Propanoyl-CoA (R00928, EC 2.8.3.1). Catalysed by propionate CoA-transferase: LC048_02260.
* Propanoate <=> Propanoyl phosphate. ATP + Propanoate <=> ADP + Propanoyl phosphate (R01353, EC 2.7.2.1). Catalysed by acetate kinase: LC048_03645.
* D-Tagatose 6-phosphate <=> D-Tagatose 1,6-bisphosphate. D-Tagatose 6-phosphate + ATP <=> D-Tagatose 1,6-bisphosphate + ADP (R03236, EC 2.7.1.11). Catalysed by 6-phosphofructokinase 1: pfkA.
* D-Tagatose 6-phosphate <=> D-Tagatose 1,6-bisphosphate. CTP + D-Tagatose 6-phosphate <=> CDP + D-Tagatose 1,6-bisphosphate (R03237, EC 2.7.1.11). Catalysed by 6-phosphofructokinase 1: pfkA.
* D-Tagatose 6-phosphate <=> D-Tagatose 1,6-bisphosphate. UTP + D-Tagatose 6-phosphate <=> UDP + D-Tagatose 1,6-bisphosphate (R03238, EC 2.7.1.11). Catalysed by 6-phosphofructokinase 1: pfkA.
* D-Tagatose 6-phosphate <=> D-Tagatose 1,6-bisphosphate. ITP + D-Tagatose 6-phosphate <=> IDP + D-Tagatose 1,6-bisphosphate (R03239, EC 2.7.1.11). Catalysed by 6-phosphofructokinase 1: pfkA.
* myo-Inositol 4-phosphate <=> myo-Inositol. myo-Inositol 4-phosphate + H2O <=> myo-Inositol + Orthophosphate (R01186, EC 3.1.3.25). Catalysed by myo-inositol-1(or 4)-monophosphatase: LC048_14000.
* 4-Aminobutyraldehyde <=> 4-Aminobutanoate. 4-Aminobutyraldehyde + NADP+ + H2O <=> 4-Aminobutanoate + NADPH + H+ (R01986, EC 1.2.1.3). Catalysed by aldehyde dehydrogenase (NAD+): LC048_10885, LC048_12280.
* 4-Aminobutyraldehyde <=> 4-Aminobutanoate. 4-Aminobutyraldehyde + NAD+ + H2O <=> 4-Aminobutanoate + NADH + H+ (R02549, EC 1.2.1.3). Catalysed by aldehyde dehydrogenase (NAD+): LC048_10885, LC048_12280.
* 5-Hydroxy-N-formylkynurenine <=> 5-Hydroxykynurenine. 5-Hydroxy-N-formylkynurenine + H2O <=> 5-Hydroxykynurenine + Formate (R04911, EC 3.5.1.9). Catalysed by arylformamidase: kynB.
* 3,4-Dihydroxymandelaldehyde <=> 3,4-Dihydroxyphenylethyleneglycol. 3,4-Dihydroxyphenylethyleneglycol + NAD+ <=> 3,4-Dihydroxymandelaldehyde + NADH + H+ (R04880, EC 1.1.1.1). Catalysed by S-(hydroxymethyl)glutathione dehydrogenase / alcohol dehydrogenase: LC048_08215; acetaldehyde dehydrogenase / alcohol dehydrogenase: adhE.
* L-Glutamate 5-semialdehyde <=> L-Glutamate. L-Glutamate 5-semialdehyde + NAD+ + H2O <=> L-Glutamate + NADH + H+ (R00245, EC 1.2.1.88). Catalysed by 1-pyrroline-5-carboxylate dehydrogenase: pruA.
* 3'-Phosphoadenylyl sulfate <=> Adenylyl sulfate. 3'-Phosphoadenylyl sulfate + H2O <=> Adenylyl sulfate + Orthophosphate (R00508, EC 3.1.3.7). Catalysed by bifunctional oligoribonuclease and PAP phosphatase NrnA: LC048_03755.
* Raffinose <=> Melibiose. Raffinose + H2O <=> Melibiose + D-Fructose (R02410, EC 3.2.1.26). Catalysed by beta-fructofuranosidase: LC048_20020, LC048_20025.
* Stachyose <=> D-Gal alpha 1->6D-Gal alpha 1->6D-Glucose. Stachyose + H2O <=> D-Gal alpha 1->6D-Gal alpha 1->6D-Glucose + D-Fructose (R03635, EC 3.2.1.26). Catalysed by beta-fructofuranosidase: LC048_20020, LC048_20025.
* sn-Glycerol 3-phosphate <=> Glycerone phosphate. sn-Glycerol 3-phosphate + NAD+ <=> Glycerone phosphate + NADH + H+ (R00842, EC 1.1.1.94). Catalysed by glycerol-3-phosphate dehydrogenase (NAD(P)+): LC048_06435.
* sn-Glycerol 3-phosphate <=> Glycerone phosphate. sn-Glycerol 3-phosphate + NADP+ <=> Glycerone phosphate + NADPH + H+ (R00844, EC 1.1.1.94). Catalysed by glycerol-3-phosphate dehydrogenase (NAD(P)+): LC048_06435.
* sn-Glycerol 3-phosphate <=> Glycerol. ATP + Glycerol <=> ADP + sn-Glycerol 3-phosphate (R00847, EC 2.7.1.30). Catalysed by glycerol kinase: glpK (LC048_24830).
* sn-Glycerol 3-phosphate <=> Glycerone phosphate. sn-Glycerol 3-phosphate + FAD <=> Glycerone phosphate + FADH2 (R00848, EC 1.1.5.3). Catalysed by glycerol-3-phosphate dehydrogenase: LC048_18580.
* sn-Glycerol 3-phosphate <=> 1-Acyl-sn-glycerol 3-phosphate. Acyl phosphate + sn-Glycerol 3-phosphate <=> 1-Acyl-sn-glycerol 3-phosphate + Orthophosphate (R12241, EC 2.3.1.275). Catalysed by acyl phosphate:glycerol-3-phosphate acyltransferase: plsY (LC048_09600), plsY (LC048_21220).
